A KEGG organism pathway
Organism: Paenalcaligenes hominis (Prokaryotes > Bacteria > Betaproteobacteria > Paenalcaligenes) (part 2 of 5)
Genes are placed on KEGG's reference pathway by orthology. The organism may not use every step.

Reaction sequence 21 (genes listed for only part of it)
9. (R)-2,3-Dihydroxy-3-methylpentanoate <=> (S)-3-Methyl-2-oxopentanoic acid. (R)-2,3-Dihydroxy-3-methylpentanoate <=> (S)-3-Methyl-2-oxopentanoic acid + H2O (R05070, EC 4.2.1.9). Catalysed by dihydroxy-acid dehydratase: PAEH1_10525.
10. (S)-3-Methyl-2-oxopentanoic acid <=> L-Isoleucine. Reaction R02199. No gene is listed for this step.

Reaction sequence 22 (genes listed for only part of it)
1. GTP <=> Formamidopyrimidine nucleoside triphosphate. GTP + H2O <=> Formamidopyrimidine nucleoside triphosphate (R00428, EC 3.5.4.16). Catalysed by GTP cyclohydrolase IB: PAEH1_12610.
2. Formamidopyrimidine nucleoside triphosphate <=> 2,5-Diaminopyrimidine nucleoside triphosphate. Formamidopyrimidine nucleoside triphosphate + H2O <=> 2,5-Diaminopyrimidine nucleoside triphosphate + Formate (R05046, EC 3.5.4.16). Catalysed by GTP cyclohydrolase IB: PAEH1_12610.
3. 2,5-Diaminopyrimidine nucleoside triphosphate <=> 2,5-Diamino-6-(5'-triphosphoryl-3',4'-trihydroxy-2'-oxopentyl)-amino-4-oxopyrimidine (R05048, EC 3.5.4.16). Catalysed by GTP cyclohydrolase IB: PAEH1_12610.
4. 2,5-Diamino-6-(5'-triphosphoryl-3',4'-trihydroxy-2'-oxopentyl)-amino-4-oxopyrimidine <=> 7,8-Dihydroneopterin 3'-triphosphate. 7,8-Dihydroneopterin 3'-triphosphate + H2O <=> 2,5-Diamino-6-(5'-triphosphoryl-3',4'-trihydroxy-2'-oxopentyl)-amino-4-oxopyrimidine (R04639, EC 3.5.4.16). Catalysed by GTP cyclohydrolase IB: PAEH1_12610.
5. 7,8-Dihydroneopterin 3'-triphosphate <=> Dihydroneopterin phosphate. Reaction R04638. No gene is listed for this step.
6. Dihydroneopterin phosphate <=> 7,8-Dihydroneopterin. Reaction R04621. No gene is listed for this step.
7. 7,8-Dihydroneopterin <=> 6-(Hydroxymethyl)-7,8-dihydropterin. 7,8-Dihydroneopterin <=> Glycolaldehyde + 6-(Hydroxymethyl)-7,8-dihydropterin (R03504, EC 4.1.2.25). Catalysed by 7,8-dihydroneopterin aldolase/epimerase/oxygenase: PAEH1_10230.
8. 6-(Hydroxymethyl)-7,8-dihydropterin <=> 6-Hydroxymethyl-7,8-dihydropterin diphosphate. ATP + 6-(Hydroxymethyl)-7,8-dihydropterin <=> AMP + 6-Hydroxymethyl-7,8-dihydropterin diphosphate (R03503, EC 2.7.6.3). Catalysed by 2-amino-4-hydroxy-6-hydroxymethyldihydropteridine diphosphokinase: PAEH1_11580.
9. From the product of step 7: 6-(Hydroxymethyl)-7,8-dihydropterin <=> Dihydropteroate. Reaction R03066. No gene is listed for this step.
10. From the product of step 8: 6-Hydroxymethyl-7,8-dihydropterin diphosphate <=> Dihydropteroate. Reaction R03067. No gene is listed for this step.
11. Dihydropteroate <=> Dihydrofolate. ATP + Dihydropteroate + L-Glutamate <=> ADP + Orthophosphate + Dihydrofolate (R02237, EC 6.3.2.12, 6.3.2.17). Catalysed by dihydrofolate synthase / folylpolyglutamate synthase: PAEH1_02130.
12. Dihydrofolate <=> Tetrahydrofolate. Tetrahydrofolate + NAD+ <=> Dihydrofolate + NADH + H+ (R00936, EC 1.5.1.3). Catalysed by dihydrofolate reductase: PAEH1_10805. Alternatively: Tetrahydrofolate + NADP+ <=> Dihydrofolate + NADPH + H+ (R00939, EC 1.5.1.3). Catalysed by dihydrofolate reductase: PAEH1_10805.

Reaction sequence 23 (genes listed for only part of it)
1. 5-Phospho-alpha-D-ribose 1-diphosphate + L-Glutamine <=> 5-Phosphoribosylamine. 5-Phosphoribosylamine + Diphosphate + L-Glutamate <=> L-Glutamine + 5-Phospho-alpha-D-ribose 1-diphosphate + H2O (R01072, EC 2.4.2.14). Catalysed by amidophosphoribosyltransferase: PAEH1_02115.
2. 5-Phosphoribosylamine <=> 5'-Phosphoribosylglycinamide. Reaction R04144. No gene is listed for this step.
3. 5'-Phosphoribosylglycinamide <=> 5'-Phosphoribosyl-N-formylglycinamide. 10-Formyltetrahydrofolate + 5'-Phosphoribosylglycinamide <=> Tetrahydrofolate + 5'-Phosphoribosyl-N-formylglycinamide (R04325, EC 2.1.2.2). Catalysed by phosphoribosylglycinamide formyltransferase 1: PAEH1_03215. Alternatively: Formate + ATP + 5'-Phosphoribosylglycinamide <=> ADP + Orthophosphate + 5'-Phosphoribosyl-N-formylglycinamide (R06974, EC 6.3.1.21). Catalysed by phosphoribosylglycinamide formyltransferase 2: PAEH1_09915.
4. 5'-Phosphoribosyl-N-formylglycinamide <=> 2-(Formamido)-N1-(5'-phosphoribosyl)acetamidine. Reaction R04463. No gene is listed for this step.
5. 2-(Formamido)-N1-(5'-phosphoribosyl)acetamidine <=> Aminoimidazole ribotide. ATP + 2-(Formamido)-N1-(5'-phosphoribosyl)acetamidine <=> ADP + Orthophosphate + Aminoimidazole ribotide (R04208, EC 6.3.3.1). Catalysed by phosphoribosylformylglycinamidine cyclo-ligase: PAEH1_11595.
6. Aminoimidazole ribotide <=> 5-Carboxyamino-1-(5-phospho-D-ribosyl)imidazole. ATP + Aminoimidazole ribotide + HCO3- <=> ADP + Orthophosphate + 5-Carboxyamino-1-(5-phospho-D-ribosyl)imidazole (R07404, EC 6.3.4.18). Catalysed by 5-(carboxyamino)imidazole ribonucleotide synthase: PAEH1_11270.
7. 5-Carboxyamino-1-(5-phospho-D-ribosyl)imidazole <=> 1-(5-Phospho-D-ribosyl)-5-amino-4-imidazolecarboxylate (R07405, EC 5.4.99.18). Catalysed by 5-(carboxyamino)imidazole ribonucleotide mutase: PAEH1_11265.
8. 1-(5-Phospho-D-ribosyl)-5-amino-4-imidazolecarboxylate <=> 1-(5'-Phosphoribosyl)-5-amino-4-(N-succinocarboxamide)-imidazole. ATP + 1-(5-Phospho-D-ribosyl)-5-amino-4-imidazolecarboxylate + L-Aspartate <=> ADP + Orthophosphate + 1-(5'-Phosphoribosyl)-5-amino-4-(N-succinocarboxamide)-imidazole (R04591, EC 6.3.2.6). Catalysed by phosphoribosylaminoimidazole-succinocarboxamide synthase: PAEH1_11260.
9. 1-(5'-Phosphoribosyl)-5-amino-4-(N-succinocarboxamide)-imidazole <=> 1-(5'-Phosphoribosyl)-5-amino-4-imidazolecarboxamide. Reaction R04559. No gene is listed for this step.
10. 1-(5'-Phosphoribosyl)-5-amino-4-imidazolecarboxamide <=> 1-(5'-Phosphoribosyl)-5-formamido-4-imidazolecarboxamide. 10-Formyltetrahydrofolate + 1-(5'-Phosphoribosyl)-5-amino-4-imidazolecarboxamide <=> Tetrahydrofolate + 1-(5'-Phosphoribosyl)-5-formamido-4-imidazolecarboxamide (R04560, EC 2.1.2.3). Catalysed by phosphoribosylaminoimidazolecarboxamide formyltransferase / IMP cyclohydrolase: PAEH1_05945.
11. 1-(5'-Phosphoribosyl)-5-formamido-4-imidazolecarboxamide <=> IMP. IMP + H2O <=> 1-(5'-Phosphoribosyl)-5-formamido-4-imidazolecarboxamide (R01127, EC 3.5.4.10). Catalysed by phosphoribosylaminoimidazolecarboxamide formyltransferase / IMP cyclohydrolase: PAEH1_05945.

Reaction sequence 24 (genes listed for only part of it)
1. 5-Phospho-alpha-D-ribose 1-diphosphate <=> 1-(5-Phospho-D-ribosyl)-ATP. 1-(5-Phospho-D-ribosyl)-ATP + Diphosphate <=> ATP + 5-Phospho-alpha-D-ribose 1-diphosphate (R01071, EC 2.4.2.17). Catalysed by ATP phosphoribosyltransferase: PAEH1_08845; ATP phosphoribosyltransferase regulatory subunit: PAEH1_04105.
2. 1-(5-Phospho-D-ribosyl)-ATP <=> Phosphoribosyl-AMP. 1-(5-Phospho-D-ribosyl)-ATP + H2O <=> Phosphoribosyl-AMP + Diphosphate (R04035, EC 3.6.1.31). Catalysed by phosphoribosyl-ATP pyrophosphohydrolase: PAEH1_08815.
3. Phosphoribosyl-AMP <=> 5-(5-Phospho-D-ribosylaminoformimino)-1-(5-phosphoribosyl)-imidazole-4-carboxamide. Phosphoribosyl-AMP + H2O <=> 5-(5-Phospho-D-ribosylaminoformimino)-1-(5-phosphoribosyl)-imidazole-4-carboxamide (R04037, EC 3.5.4.19). Catalysed by phosphoribosyl-AMP cyclohydrolase: hisI (PAEH1_08820).
4. 5-(5-Phospho-D-ribosylaminoformimino)-1-(5-phosphoribosyl)-imidazole-4-carboxamide <=> N-(5'-Phospho-D-1'-ribulosylformimino)-5-amino-1-(5''-phospho-D-ribosyl)-4-imidazolecarboxamide (R04640, EC 5.3.1.16). Catalysed by phosphoribosylformimino-5-aminoimidazole carboxamide ribotide isomerase: PAEH1_08830.
5. N-(5'-Phospho-D-1'-ribulosylformimino)-5-amino-1-(5''-phospho-D-ribosyl)-4-imidazolecarboxamide <=> D-erythro-1-(Imidazol-4-yl)glycerol 3-phosphate. N-(5'-Phospho-D-1'-ribulosylformimino)-5-amino-1-(5''-phospho-D-ribosyl)-4-imidazolecarboxamide + L-Glutamine <=> D-erythro-1-(Imidazol-4-yl)glycerol 3-phosphate + 1-(5'-Phosphoribosyl)-5-amino-4-imidazolecarboxamide + L-Glutamate (R04558, EC 4.3.2.10). Catalysed by imidazole glycerol-phosphate synthase subunit HisF: PAEH1_08825.
6. D-erythro-1-(Imidazol-4-yl)glycerol 3-phosphate <=> 3-(Imidazol-4-yl)-2-oxopropyl phosphate. D-erythro-1-(Imidazol-4-yl)glycerol 3-phosphate <=> 3-(Imidazol-4-yl)-2-oxopropyl phosphate + H2O (R03457, EC 4.2.1.19). Catalysed by imidazoleglycerol-phosphate dehydratase: PAEH1_08835.
7. 3-(Imidazol-4-yl)-2-oxopropyl phosphate <=> L-Histidinol phosphate. L-Histidinol phosphate + 2-Oxoglutarate <=> 3-(Imidazol-4-yl)-2-oxopropyl phosphate + L-Glutamate (R03243, EC 2.6.1.9). Catalysed by histidinol-phosphate aminotransferase: PAEH1_04130.
8. L-Histidinol phosphate <=> L-Histidinol. L-Histidinol phosphate + H2O <=> L-Histidinol + Orthophosphate (R03013, EC 3.1.3.15). Catalysed by histidinol-phosphatase: PAEH1_11590.
9. L-Histidinol <=> L-Histidinal. Reaction R03012. No gene is listed for this step.
10. L-Histidinal <=> L-Histidine. Reaction R01163. No gene is listed for this step.

Reaction sequence 25 (genes listed for only part of it)
1. L-Glutamate <=> L-Glutamyl-tRNA(Glu). Reaction R05578. No gene is listed for this step.
2. L-Glutamyl-tRNA(Glu) <=> (S)-4-Amino-5-oxopentanoate. L-Glutamyl-tRNA(Glu) + NADPH + H+ <=> (S)-4-Amino-5-oxopentanoate + tRNA(Glu) + NADP+ (R04109, EC 1.2.1.70). Catalysed by glutamyl-tRNA reductase: PAEH1_09940.
3. (S)-4-Amino-5-oxopentanoate <=> 5-Aminolevulinate. Reaction R02272. No gene is listed for this step.
4. 5-Aminolevulinate <=> Porphobilinogen. 2 5-Aminolevulinate <=> Porphobilinogen + 2 H2O (R00036, EC 4.2.1.24). Catalysed by porphobilinogen synthase: PAEH1_07840.
5. Porphobilinogen <=> Hydroxymethylbilane. 4 Porphobilinogen + H2O <=> Hydroxymethylbilane + 4 Ammonia (R00084, EC 2.5.1.61). Catalysed by hydroxymethylbilane synthase: PAEH1_02910.
6. Hydroxymethylbilane <=> Uroporphyrinogen III. Hydroxymethylbilane <=> Uroporphyrinogen III + H2O (R03165, EC 4.2.1.75). Catalysed by uroporphyrinogen-III synthase: PAEH1_02905.
7. Uroporphyrinogen III <=> Coproporphyrinogen III. Reaction R03197. No gene is listed for this step.
8. Coproporphyrinogen III <=> Protoporphyrinogen IX. Coproporphyrinogen III + Oxygen <=> Protoporphyrinogen IX + 2 CO2 + 2 H2O (R03220, EC 1.3.3.3). Catalysed by coproporphyrinogen III oxidase: PAEH1_04795. Alternatively: Coproporphyrinogen III + 2 S-Adenosyl-L-methionine <=> Protoporphyrinogen IX + 2 CO2 + 2 L-Methionine + 2 5'-Deoxyadenosine (R06895, EC 1.3.98.3). Catalysed by oxygen-independent coproporphyrinogen III oxidase: PAEH1_00885.
9. Protoporphyrinogen IX <=> Protoporphyrin. Protoporphyrinogen IX + 3 Acceptor <=> Protoporphyrin + 3 Reduced acceptor (R12605, EC 1.3.99.-). Catalysed by protoporphyrinogen IX oxidase: PAEH1_04900.
10. Protoporphyrin <=> Heme. Protoporphyrin + Fe2+ <=> Heme + 2 H+ (R00310, EC 4.98.1.1). Catalysed by protoporphyrin/coproporphyrin ferrochelatase: PAEH1_00470.

Reaction sequence 26 (genes listed for only part of it)
1. D-Glyceraldehyde 3-phosphate + Pyruvate <=> 1-Deoxy-D-xylulose 5-phosphate. Pyruvate + D-Glyceraldehyde 3-phosphate <=> 1-Deoxy-D-xylulose 5-phosphate + CO2 (R05636, EC 2.2.1.7). Catalysed by 1-deoxy-D-xylulose-5-phosphate synthase: PAEH1_12605.
2. 1-Deoxy-D-xylulose 5-phosphate <=> 2-C-Methyl-D-erythritol 4-phosphate. 2-C-Methyl-D-erythritol 4-phosphate + NADP+ <=> 1-Deoxy-D-xylulose 5-phosphate + NADPH + H+ (R05688, EC 1.1.1.267). Catalysed by 1-deoxy-D-xylulose-5-phosphate reductoisomerase: PAEH1_02060.
3. 2-C-Methyl-D-erythritol 4-phosphate <=> 4-(Cytidine 5'-diphospho)-2-C-methyl-D-erythritol. 2-C-Methyl-D-erythritol 4-phosphate + CTP <=> 4-(Cytidine 5'-diphospho)-2-C-methyl-D-erythritol + Diphosphate (R05633, EC 2.7.7.60). Catalysed by 2-C-methyl-D-erythritol 4-phosphate cytidylyltransferase: PAEH1_05300.
4. 4-(Cytidine 5'-diphospho)-2-C-methyl-D-erythritol <=> 2-Phospho-4-(cytidine 5'-diphospho)-2-C-methyl-D-erythritol. 4-(Cytidine 5'-diphospho)-2-C-methyl-D-erythritol + ATP <=> 2-Phospho-4-(cytidine 5'-diphospho)-2-C-methyl-D-erythritol + ADP (R05634, EC 2.7.1.148). Catalysed by 4-diphosphocytidyl-2-C-methyl-D-erythritol kinase: PAEH1_10940.
5. 2-Phospho-4-(cytidine 5'-diphospho)-2-C-methyl-D-erythritol <=> 2-C-Methyl-D-erythritol 2,4-cyclodiphosphate. 2-Phospho-4-(cytidine 5'-diphospho)-2-C-methyl-D-erythritol <=> 2-C-Methyl-D-erythritol 2,4-cyclodiphosphate + CMP (R05637, EC 4.6.1.12). Catalysed by 2-C-methyl-D-erythritol 2,4-cyclodiphosphate synthase: PAEH1_05295.
6. 2-C-Methyl-D-erythritol 2,4-cyclodiphosphate <=> 1-Hydroxy-2-methyl-2-butenyl 4-diphosphate. 2-C-Methyl-D-erythritol 2,4-cyclodiphosphate + 2 Reduced ferredoxin <=> 1-Hydroxy-2-methyl-2-butenyl 4-diphosphate + H2O + 2 Oxidized ferredoxin (R08689, EC 1.17.7.1). Catalysed by (E)-4-hydroxy-3-methylbut-2-enyl-diphosphate synthase: PAEH1_04155. Alternatively: 1-Hydroxy-2-methyl-2-butenyl 4-diphosphate + H2O + Oxidized flavodoxin <=> 2-C-Methyl-D-erythritol 2,4-cyclodiphosphate + Reduced flavodoxin (R10859, EC 1.17.7.3). Catalysed by (E)-4-hydroxy-3-methylbut-2-enyl-diphosphate synthase: PAEH1_04155.
7. 1-Hydroxy-2-methyl-2-butenyl 4-diphosphate <=> Isopentenyl diphosphate. 1-Hydroxy-2-methyl-2-butenyl 4-diphosphate + 2 Reduced ferredoxin + 2 H+ <=> Isopentenyl diphosphate + 2 Oxidized ferredoxin + H2O (R05884, EC 1.17.7.4). Catalysed by 4-hydroxy-3-methylbut-2-en-1-yl diphosphate reductase: PAEH1_04835.
8. Isopentenyl diphosphate <=> Dimethylallyl diphosphate. Reaction R01123. No gene is listed for this step.

Reaction sequence 27 (genes listed for only part of it)
1. CO2 + D-Ribulose 1,5-bisphosphate <=> 3-Phospho-D-glycerate. Reaction R00024. No gene is listed for this step.
2. 3-Phospho-D-glycerate <=> 3-Phospho-D-glyceroyl phosphate. ATP + 3-Phospho-D-glycerate <=> ADP + 3-Phospho-D-glyceroyl phosphate (R01512, EC 2.7.2.3). Catalysed by phosphoglycerate kinase: PAEH1_11235.
3. 3-Phospho-D-glyceroyl phosphate <=> D-Glyceraldehyde 3-phosphate. D-Glyceraldehyde 3-phosphate + Orthophosphate + NAD+ <=> 3-Phospho-D-glyceroyl phosphate + NADH + H+ (R01061, EC 1.2.1.12). Catalysed by glyceraldehyde 3-phosphate dehydrogenase (phosphorylating): PAEH1_11230.
4. D-Glyceraldehyde 3-phosphate <=> Glycerone phosphate (R01015, EC 5.3.1.1). Catalysed by triosephosphate isomerase (TIM): PAEH1_05405.
5. D-Glyceraldehyde 3-phosphate + Glycerone phosphate <=> D-Fructose 1,6-bisphosphate. D-Fructose 1,6-bisphosphate <=> Glycerone phosphate + D-Glyceraldehyde 3-phosphate (R01068, EC 4.1.2.13). Catalysed by fructose-bisphosphate aldolase, class II: PAEH1_11255.
6. D-Fructose 1,6-bisphosphate <=> D-Fructose 6-phosphate. D-Fructose 1,6-bisphosphate + H2O <=> D-Fructose 6-phosphate + Orthophosphate (R00762, EC 3.1.3.11). Catalysed by fructose-1,6-bisphosphatase I: PAEH1_04770.
7. D-Fructose 6-phosphate + D-Glyceraldehyde 3-phosphate <=> D-Erythrose 4-phosphate + D-Xylulose 5-phosphate. Reaction R01067. No gene is listed for this step.
8. D-Erythrose 4-phosphate + Glycerone phosphate <=> Sedoheptulose 1,7-bisphosphate. Sedoheptulose 1,7-bisphosphate <=> Glycerone phosphate + D-Erythrose 4-phosphate (R01829, EC 4.1.2.13). Catalysed by fructose-bisphosphate aldolase, class II: PAEH1_11255.
9. From the product of step 7: D-Erythrose 4-phosphate + D-Fructose 6-phosphate <=> Sedoheptulose 7-phosphate + D-Glyceraldehyde 3-phosphate. Sedoheptulose 7-phosphate + D-Glyceraldehyde 3-phosphate <=> D-Erythrose 4-phosphate + D-Fructose 6-phosphate (R08575, EC 2.2.1.2). Catalysed by transaldolase: PAEH1_11725.
10. From the product of step 8: Sedoheptulose 1,7-bisphosphate <=> Sedoheptulose 7-phosphate. Reaction R01845. No gene is listed for this step.
11. Sedoheptulose 7-phosphate + D-Glyceraldehyde 3-phosphate <=> D-Ribose 5-phosphate + D-Xylulose 5-phosphate. Reaction R01641. No gene is listed for this step.
12. D-Ribose 5-phosphate <=> D-Ribulose 5-phosphate. Reaction R01056. No gene is listed for this step.
13. From the product of step 11: D-Xylulose 5-phosphate <=> D-Ribulose 5-phosphate. D-Ribulose 5-phosphate <=> D-Xylulose 5-phosphate (R01529, EC 5.1.3.1). Catalysed by ribulose-phosphate 3-epimerase: PAEH1_09515.
14. D-Ribulose 5-phosphate <=> D-Ribulose 1,5-bisphosphate. Reaction R01523. No gene is listed for this step.

Reaction sequence 28 (genes listed for only part of it)
1. L-Leucine <=> 4-Methyl-2-oxopentanoate. Reaction R01090. No gene is listed for this step.
2. 4-Methyl-2-oxopentanoate + Enzyme N6-(lipoyl)lysine => [Dihydrolipoyllysine-residue (2-methylpropanoyl)transferase] S-(3-methylbutanoyl)dihydrolipoyllysine. 4-Methyl-2-oxopentanoate + Thiamin diphosphate <=> 3-Methyl-1-hydroxybutyl-ThPP + CO2 (R07601, EC 1.2.4.4). Catalysed by 2-oxoisovalerate dehydrogenase E1 component subunit alpha: PAEH1_03005; 2-oxoisovalerate dehydrogenase E1 component subunit beta: PAEH1_03000. Then: 3-Methyl-1-hydroxybutyl-ThPP + Enzyme N6-(lipoyl)lysine <=> [Dihydrolipoyllysine-residue (2-methylpropanoyl)transferase] S-(3-methylbutanoyl)dihydrolipoyllysine + Thiamin diphosphate (R07602, EC 1.2.4.4). Catalysed by 2-oxoisovalerate dehydrogenase E1 component subunit alpha: PAEH1_03005; 2-oxoisovalerate dehydrogenase E1 component subunit beta: PAEH1_03000.
3. [Dihydrolipoyllysine-residue (2-methylpropanoyl)transferase] S-(3-methylbutanoyl)dihydrolipoyllysine <=> 3-Methylbutanoyl-CoA + Enzyme N6-(dihydrolipoyl)lysine. 3-Methylbutanoyl-CoA + Enzyme N6-(dihydrolipoyl)lysine <=> CoA + [Dihydrolipoyllysine-residue (2-methylpropanoyl)transferase] S-(3-methylbutanoyl)dihydrolipoyllysine (R04097, EC 2.3.1.168). Catalysed by 2-oxoisovalerate dehydrogenase E2 component (dihydrolipoyl transacylase): PAEH1_02995.
4. Enzyme N6-(dihydrolipoyl)lysine <=> Enzyme N6-(lipoyl)lysine. Reaction R07618 (PAEH1_02135, PAEH1_02175, PAEH1_12345), as in step 6 of reaction sequence 20.
5. From the product of step 3: 3-Methylbutanoyl-CoA <=> 3-Methylcrotonyl-CoA. 3-Methylbutanoyl-CoA + FAD <=> 3-Methylcrotonyl-CoA + FADH2 (R04095, EC 1.3.8.4). Catalysed by isovaleryl-CoA dehydrogenase: PAEH1_08535.
6. 3-Methylcrotonyl-CoA <=> 3-Methylglutaconyl-CoA. ATP + 3-Methylcrotonyl-CoA + HCO3- <=> ADP + Orthophosphate + 3-Methylglutaconyl-CoA (R04138, EC 6.4.1.4). Catalysed by 3-methylcrotonyl-CoA carboxylase alpha subunit: PAEH1_08515.
7. 3-Methylglutaconyl-CoA <=> (S)-3-Hydroxy-3-methylglutaryl-CoA. Reaction R02085. No gene is listed for this step.
8. (S)-3-Hydroxy-3-methylglutaryl-CoA <=> Acetoacetate. (S)-3-Hydroxy-3-methylglutaryl-CoA <=> Acetyl-CoA + Acetoacetate (R01360, EC 4.1.3.4). Catalysed by hydroxymethylglutaryl-CoA lyase: PAEH1_05665, PAEH1_07500.

Reaction sequence 29 (genes listed for only part of it)
1. Oxaloacetate <=> Phosphoenolpyruvate. Reaction R00431 or R00726 or R00341. No gene is listed for this step.
2. Phosphoenolpyruvate <=> 2-Phospho-D-glycerate. 2-Phospho-D-glycerate <=> Phosphoenolpyruvate + H2O (R00658, EC 4.2.1.11). Catalysed by enolase 1/2/3: PAEH1_04930.
3. 2-Phospho-D-glycerate <=> 3-Phospho-D-glycerate (R01518, EC 5.4.2.11). Catalysed by 2,3-bisphosphoglycerate-dependent phosphoglycerate mutase: gpmA (PAEH1_07055); 2,3-bisphosphoglycerate-dependent phosphoglycerate mutase: PAEH1_11740.
4. 3-Phospho-D-glycerate <=> 3-Phospho-D-glyceroyl phosphate. Reaction R01512 (PAEH1_11235), as in step 2 of reaction sequence 27.
5. 3-Phospho-D-glyceroyl phosphate <=> D-Glyceraldehyde 3-phosphate. Reaction R01061 (PAEH1_11230), as in step 3 of reaction sequence 27.
6. D-Glyceraldehyde 3-phosphate <=> Glycerone phosphate. Reaction R01015 (PAEH1_05405), as in step 4 of reaction sequence 27.
7. Glycerone phosphate + D-Glyceraldehyde 3-phosphate <=> D-Fructose 1,6-bisphosphate. Reaction R01068 (PAEH1_11255), as in step 5 of reaction sequence 27.
8. D-Fructose 1,6-bisphosphate <=> D-Fructose 6-phosphate. Reaction R00762 (PAEH1_04770), as in step 6 of reaction sequence 27.

Reaction sequence 30 (genes listed for only part of it)
1. L-Aspartate <=> 4-Phospho-L-aspartate. Reaction R00480 (PAEH1_12045), as in step 1 of reaction sequence 7.
2. 4-Phospho-L-aspartate <=> L-Aspartate 4-semialdehyde. Reaction R02291 (PAEH1_02415), as in step 2 of reaction sequence 7.
3. L-Aspartate 4-semialdehyde <=> L-Homoserine. Reaction R01773 (PAEH1_12665), as in step 3 of reaction sequence 7. Alternatively: Reaction R01775 (PAEH1_12665), as in step 3 of reaction sequence 7.
4. L-Homoserine <=> O-Succinyl-L-homoserine. Reaction R01777. No gene is listed for this step.
5. O-Succinyl-L-homoserine <=> L-Cystathionine. Reaction R03260. No gene is listed for this step.
6. From the product of step 3: L-Homoserine <=> O-Phospho-L-homoserine. Reaction R01771 (PAEH1_02475), as in step 4 of reaction sequence 7.
7. O-Phospho-L-homoserine <=> L-Cystathionine. Reaction R13363. No gene is listed for this step.
8. L-Cystathionine <=> L-Homocysteine. L-Cystathionine + H2O <=> L-Homocysteine + Ammonia + Pyruvate (R01286, EC 4.4.1.13). Catalysed by cysteine-S-conjugate beta-lyase: PAEH1_08550.
9. L-Homocysteine <=> L-Methionine. 5-Methyltetrahydropteroyltri-L-glutamate + L-Homocysteine <=> Tetrahydropteroyltri-L-glutamate + L-Methionine (R04405, EC 2.1.1.14). Catalysed by 5-methyltetrahydropteroyltriglutamate--homocysteine methyltransferase: PAEH1_02950.

Reaction sequence 31 (genes listed for only part of it)
1. L-Glutamyl-tRNA(Glu) <=> (S)-4-Amino-5-oxopentanoate. Reaction R04109 (PAEH1_09940), as in step 2 of reaction sequence 25.
2. (S)-4-Amino-5-oxopentanoate <=> 5-Aminolevulinate. Reaction R02272. No gene is listed for this step.
3. 5-Aminolevulinate <=> Porphobilinogen. Reaction R00036 (PAEH1_07840), as in step 4 of reaction sequence 25.
4. Porphobilinogen <=> Hydroxymethylbilane. Reaction R00084 (PAEH1_02910), as in step 5 of reaction sequence 25.
5. Hydroxymethylbilane <=> Uroporphyrinogen III. Reaction R03165 (PAEH1_02905), as in step 6 of reaction sequence 25.
6. Uroporphyrinogen III <=> Precorrin 2. 2 S-Adenosyl-L-methionine + Uroporphyrinogen III <=> 2 S-Adenosyl-L-homocysteine + Precorrin 2 (R03194, EC 2.1.1.107). Catalysed by uroporphyrin-III C-methyltransferase / precorrin-2 dehydrogenase / sirohydrochlorin ferrochelatase: PAEH1_09130; uroporphyrin-III C-methyltransferase: PAEH1_02900.
7. Precorrin 2 <=> Sirohydrochlorin. Precorrin 2 + NAD+ <=> Sirohydrochlorin + NADH + H+ (R03947, EC 1.3.1.76). Catalysed by uroporphyrin-III C-methyltransferase / precorrin-2 dehydrogenase / sirohydrochlorin ferrochelatase: PAEH1_09130.
8. Sirohydrochlorin <=> Siroheme. Siroheme + 2 H+ <=> Fe2+ + Sirohydrochlorin (R02864, EC 4.99.1.4). Catalysed by uroporphyrin-III C-methyltransferase / precorrin-2 dehydrogenase / sirohydrochlorin ferrochelatase: PAEH1_09130.

Reaction sequence 32 (genes listed for only part of it)
1. Chorismate <=> 4-Hydroxybenzoate. Reaction R01302. No gene is listed for this step.
2. 4-Hydroxybenzoate + all-trans-Polyprenyl diphosphate <=> 4-Hydroxy-3-polyprenylbenzoate. Reaction R05000. No gene is listed for this step.
3. 4-Hydroxy-3-polyprenylbenzoate <=> 2-Polyprenylphenol. 2-Polyprenylphenol + CO2 <=> 4-Hydroxy-3-polyprenylbenzoate (R04985, EC 4.1.1.98). Catalysed by 4-hydroxy-3-polyprenylbenzoate decarboxylase: PAEH1_11190; flavin prenyltransferase: PAEH1_09960.
4. 2-Polyprenylphenol <=> 2-Polyprenyl-6-hydroxyphenol. 2-Polyprenylphenol + NADPH + H+ + Oxygen <=> 2-Polyprenyl-6-hydroxyphenol + NADP+ + H2O (R08768, EC 1.14.13.240). Catalysed by 2-polyprenylphenol 6-hydroxylase: PAEH1_09530.
5. 2-Polyprenyl-6-hydroxyphenol <=> 2-Polyprenyl-6-methoxyphenol. 2-Polyprenyl-6-hydroxyphenol + S-Adenosyl-L-methionine <=> 2-Polyprenyl-6-methoxyphenol + S-Adenosyl-L-homocysteine (R08769, EC 2.1.1.222). Catalysed by 2-polyprenyl-6-hydroxyphenyl methylase / 3-demethylubiquinone-9 3-methyltransferase: PAEH1_04590.
6. 2-Polyprenyl-6-methoxyphenol <=> 2-Methoxy-6-all-trans-polyprenyl-1,4-benzoquinol. Reaction R12658. No gene is listed for this step.
7. 2-Methoxy-6-all-trans-polyprenyl-1,4-benzoquinol <=> 5-Methoxy-2-methyl-3-(all-trans-polyprenyl)benzene-1,4-diol. S-Adenosyl-L-methionine + 2-Methoxy-6-all-trans-polyprenyl-1,4-benzoquinol <=> S-Adenosyl-L-homocysteine + 5-Methoxy-2-methyl-3-(all-trans-polyprenyl)benzene-1,4-diol (R09737, EC 2.1.1.201). Catalysed by demethylmenaquinone methyltransferase / 2-methoxy-6-polyprenyl-1,4-benzoquinol methylase: PAEH1_10130.
8. 5-Methoxy-2-methyl-3-(all-trans-polyprenyl)benzene-1,4-diol <=> 3-Demethylubiquinol. 5-Methoxy-2-methyl-3-(all-trans-polyprenyl)benzene-1,4-diol + Reduced acceptor + Oxygen <=> 3-Demethylubiquinol + Acceptor + H2O (R12067, EC 1.14.99.60). Catalysed by 3-demethoxyubiquinol 3-hydroxylase: PAEH1_10820.
9. 3-Demethylubiquinol <=> Ubiquinol. S-Adenosyl-L-methionine + 3-Demethylubiquinol <=> S-Adenosyl-L-homocysteine + Ubiquinol (R12657, EC 2.1.1.64). Catalysed by 2-polyprenyl-6-hydroxyphenyl methylase / 3-demethylubiquinone-9 3-methyltransferase: PAEH1_04590.

Reaction sequence 33 (genes listed for only part of it)
1. L-Glutamate <=> N-Acetyl-L-glutamate. Reaction R00259 (PAEH1_06725), as in step 1 of reaction sequence 8.
2. N-Acetyl-L-glutamate <=> N-Acetyl-L-glutamate 5-phosphate. Reaction R02649 (PAEH1_09975), as in step 2 of reaction sequence 8.
3. N-Acetyl-L-glutamate 5-phosphate <=> N-Acetyl-L-glutamate 5-semialdehyde. Reaction R03443 (PAEH1_06540), as in step 3 of reaction sequence 8.
4. N-Acetyl-L-glutamate 5-semialdehyde <=> N-Acetylornithine. Reaction R02283 (PAEH1_08345), as in step 4 of reaction sequence 8.
5. N-Acetylornithine + Carbamoyl phosphate <=> N-Acetyl-L-citrulline. Reaction R07245. No gene is listed for this step.
6. N-Acetyl-L-citrulline <=> L-Citrulline. Reaction R09107. No gene is listed for this step.
7. L-Citrulline + L-Aspartate <=> N-(L-Arginino)succinate. ATP + L-Citrulline + L-Aspartate <=> AMP + Diphosphate + N-(L-Arginino)succinate (R01954, EC 6.3.4.5). Catalysed by argininosuccinate synthase: PAEH1_03340.
8. N-(L-Arginino)succinate <=> L-Arginine + Fumarate. N-(L-Arginino)succinate <=> Fumarate + L-Arginine (R01086, EC 4.3.2.1). Catalysed by argininosuccinate lyase: PAEH1_02300.

Reaction sequence 34 (genes listed for only part of it)
1. Phenylacetic acid <=> Phenylacetyl-CoA. ATP + Phenylacetic acid + CoA <=> AMP + Diphosphate + Phenylacetyl-CoA (R02539, EC 6.2.1.30). Catalysed by phenylacetate-CoA ligase: PAEH1_04420.
2. Phenylacetyl-CoA <=> 2-(1,2-Epoxy-1,2-dihydrophenyl)acetyl-CoA. Phenylacetyl-CoA + Oxygen + NADPH + H+ <=> 2-(1,2-Epoxy-1,2-dihydrophenyl)acetyl-CoA + H2O + NADP+ (R09838, EC 1.14.13.149). Catalysed by ring-1,2-phenylacetyl-CoA epoxidase subunit PaaA: PAEH1_04460; ring-1,2-phenylacetyl-CoA epoxidase subunit PaaB: PAEH1_04455; ring-1,2-phenylacetyl-CoA epoxidase subunit PaaC: PAEH1_04450; ring-1,2-phenylacetyl-CoA epoxidase subunit PaaD: PAEH1_04445; ring-1,2-phenylacetyl-CoA epoxidase subunit PaaE: PAEH1_04440.
3. 2-(1,2-Epoxy-1,2-dihydrophenyl)acetyl-CoA <=> 2-Oxepin-2(3H)-ylideneacetyl-CoA (R09837, EC 5.3.3.18). Catalysed by 2-(1,2-epoxy-1,2-dihydrophenyl)acetyl-CoA isomerase: PAEH1_04430.
4. 2-Oxepin-2(3H)-ylideneacetyl-CoA <=> 3-Oxo-5,6-dehydrosuberyl-CoA semialdehyde. Reaction R09836. No gene is listed for this step.
5. 3-Oxo-5,6-dehydrosuberyl-CoA semialdehyde <=> 3-Oxo-5,6-dehydrosuberyl-CoA. Reaction R09820. No gene is listed for this step.
6. 3-Oxo-5,6-dehydrosuberyl-CoA <=> 5-Carboxy-2-pentenoyl-CoA. 3-Oxo-5,6-dehydrosuberyl-CoA + CoA <=> 5-Carboxy-2-pentenoyl-CoA + Acetyl-CoA (R09839, EC 2.3.1.223). Catalysed by 2-(1,2-epoxy-1,2-dihydrophenyl)acetyl-CoA isomerase: PAEH1_04430.
7. 5-Carboxy-2-pentenoyl-CoA <=> (3S)-3-Hydroxyadipyl-CoA. 5-Carboxy-2-pentenoyl-CoA + H2O <=> (3S)-3-Hydroxyadipyl-CoA (R06942, EC 4.2.1.17). Catalysed by enoyl-CoA hydratase: PAEH1_10245.
8. (3S)-3-Hydroxyadipyl-CoA <=> 3-Oxoadipyl-CoA. (3S)-3-Hydroxyadipyl-CoA + NAD+ <=> 3-Oxoadipyl-CoA + NADH + H+ (R06941, EC 1.1.1.157). Catalysed by 3-hydroxybutyryl-CoA dehydrogenase: PAEH1_10330.
9. 3-Oxoadipyl-CoA <=> Succinyl-CoA. Reaction R00829. No gene is listed for this step.

Reaction sequence 35 (genes listed for only part of it)
1. Oxaloacetate + Propanoyl-CoA <=> 2-Methylcitrate. 2-Methylcitrate + CoA <=> Propanoyl-CoA + Oxaloacetate + H2O (R00931, EC 2.3.3.5). Catalysed by 2-methylcitrate synthase: PAEH1_12285.
2. 2-Methylcitrate <=> 2-Methyl-trans-aconitate. Reaction R11263. No gene is listed for this step.
3. 2-Methyl-trans-aconitate <=> (Z)-But-2-ene-1,2,3-tricarboxylate. Reaction R11264. No gene is listed for this step.
4. (Z)-But-2-ene-1,2,3-tricarboxylate <=> (2S,3R)-3-Hydroxybutane-1,2,3-tricarboxylate. (2S,3R)-3-Hydroxybutane-1,2,3-tricarboxylate <=> (Z)-But-2-ene-1,2,3-tricarboxylate + H2O (R04425, EC 4.2.1.99). Catalysed by aconitate hydratase A / 2-methylisocitrate dehydratase: PAEH1_09285.
5. (2S,3R)-3-Hydroxybutane-1,2,3-tricarboxylate <=> Succinate. (2S,3R)-3-Hydroxybutane-1,2,3-tricarboxylate <=> Pyruvate + Succinate (R00409, EC 4.1.3.30). Catalysed by isocitrate/methylisocitrate lyase: PAEH1_04385; methylisocitrate lyase: PAEH1_12005.
6. Succinate <=> Fumarate. Reaction R02164 (sdhB, PAEH1_12300, PAEH1_12305), as in step 8 of reaction sequence 20.
7. Fumarate <=> (S)-Malate. Reaction R01082 (PAEH1_11575), as in step 9 of reaction sequence 20.
8. (S)-Malate <=> Oxaloacetate. Reaction R00342 (PAEH1_12290), as in step 6 of reaction sequence 6.

Reaction sequence 36 (genes listed for only part of it)
1. L-Aspartate <=> 4-Phospho-L-aspartate. Reaction R00480 (PAEH1_12045), as in step 1 of reaction sequence 7.
2. 4-Phospho-L-aspartate <=> L-Aspartate 4-semialdehyde. Reaction R02291 (PAEH1_02415), as in step 2 of reaction sequence 7.
3. L-Aspartate 4-semialdehyde <=> (2S,4S)-4-Hydroxy-2,3,4,5-tetrahydrodipicolinate. Reaction R10147. No gene is listed for this step.
4. (2S,4S)-4-Hydroxy-2,3,4,5-tetrahydrodipicolinate <=> 2,3,4,5-Tetrahydrodipicolinate. 2,3,4,5-Tetrahydrodipicolinate + NAD+ + H2O <=> (2S,4S)-4-Hydroxy-2,3,4,5-tetrahydrodipicolinate + NADH + H+ (R04198, EC 1.17.1.8). Catalysed by 4-hydroxy-tetrahydrodipicolinate reductase: PAEH1_05775. Alternatively: 2,3,4,5-Tetrahydrodipicolinate + NADP+ + H2O <=> (2S,4S)-4-Hydroxy-2,3,4,5-tetrahydrodipicolinate + NADPH + H+ (R04199, EC 1.17.1.8). Catalysed by 4-hydroxy-tetrahydrodipicolinate reductase: PAEH1_05775.
5. 2,3,4,5-Tetrahydrodipicolinate <=> L-2-Amino-6-oxoheptanedioate. L-2-Amino-6-oxoheptanedioate <=> 2,3,4,5-Tetrahydrodipicolinate + H2O (R04336). Non-enzymatic.
6. L-2-Amino-6-oxoheptanedioate <=> meso-2,6-Diaminoheptanedioate. meso-2,6-Diaminoheptanedioate + NADP+ + H2O <=> L-2-Amino-6-oxoheptanedioate + Ammonia + NADPH + H+ (R02755, EC 1.4.1.16). Catalysed by diaminopimelate dehydrogenase: PAEH1_06230.
7. meso-2,6-Diaminoheptanedioate <=> L-Lysine. Reaction R00451. No gene is listed for this step.

Reaction sequence 37 (genes listed for only part of it)
1. Phosphoenolpyruvate + D-Erythrose 4-phosphate <=> 2-Dehydro-3-deoxy-D-arabino-heptonate 7-phosphate. Phosphoenolpyruvate + D-Erythrose 4-phosphate + H2O <=> 2-Dehydro-3-deoxy-D-arabino-heptonate 7-phosphate + Orthophosphate (R01826, EC 2.5.1.54). Catalysed by 3-deoxy-7-phosphoheptulonate synthase: PAEH1_04695.
2. 2-Dehydro-3-deoxy-D-arabino-heptonate 7-phosphate <=> 3-Dehydroquinate. Reaction R03083. No gene is listed for this step.
3. 3-Dehydroquinate <=> 3-Dehydroshikimate. 3-Dehydroquinate <=> 3-Dehydroshikimate + H2O (R03084, EC 4.2.1.10). Catalysed by 3-dehydroquinate dehydratase II: PAEH1_06635.
4. 3-Dehydroshikimate <=> Shikimate. Reaction R02413. No gene is listed for this step.
5. Shikimate <=> Shikimate 3-phosphate. ATP + Shikimate <=> ADP + Shikimate 3-phosphate (R02412, EC 2.7.1.71). Catalysed by shikimate kinase: PAEH1_07800.
6. Shikimate 3-phosphate <=> 5-O-(1-Carboxyvinyl)-3-phosphoshikimate. Phosphoenolpyruvate + Shikimate 3-phosphate <=> Orthophosphate + 5-O-(1-Carboxyvinyl)-3-phosphoshikimate (R03460, EC 2.5.1.19). Catalysed by 3-phosphoshikimate 1-carboxyvinyltransferase: PAEH1_04560.
7. 5-O-(1-Carboxyvinyl)-3-phosphoshikimate <=> Chorismate. 5-O-(1-Carboxyvinyl)-3-phosphoshikimate <=> Chorismate + Orthophosphate (R01714, EC 4.2.3.5). Catalysed by chorismate synthase: PAEH1_02440.

Reaction sequence 38 (genes listed for only part of it)
1. UDP-N-acetyl-alpha-D-glucosamine <=> UDP-3-O-(3-hydroxytetradecanoyl)-N-acetylglucosamine. Reaction R04567. No gene is listed for this step.
2. UDP-3-O-(3-hydroxytetradecanoyl)-N-acetylglucosamine <=> UDP-3-O-(3-hydroxytetradecanoyl)-D-glucosamine. UDP-3-O-(3-hydroxytetradecanoyl)-N-acetylglucosamine + H2O <=> UDP-3-O-(3-hydroxytetradecanoyl)-D-glucosamine + Acetate (R04587, EC 3.5.1.108). Catalysed by UDP-3-O-[3-hydroxymyristoyl] N-acetylglucosamine deacetylase: PAEH1_11410.
3. UDP-3-O-(3-hydroxytetradecanoyl)-D-glucosamine <=> UDP-2,3-bis(3-hydroxytetradecanoyl)glucosamine. Reaction R04550. No gene is listed for this step.
4. UDP-2,3-bis(3-hydroxytetradecanoyl)glucosamine <=> Lipid X. UDP-2,3-bis(3-hydroxytetradecanoyl)glucosamine + H2O <=> UMP + Lipid X (R04549, EC 3.6.1.54). Catalysed by UDP-2,3-diacylglucosamine hydrolase: PAEH1_12010.

Name of this pathway: Metabolic pathways - Paenalcaligenes hominis
KEGG pathway phn01100
